Microbial metabolism in diverse environments - Petrotoga mobilis
KEGG pathway pmo01120
Organism: Petrotoga mobilis (Prokaryotes > Bacteria > Thermotogota > Petrotoga)
Projected from a reference pathway through KEGG orthologs, so not all of it need apply to this organism.
Class: Pathway map

Pentose phosphate pathway (Pentose phosphate cycle) (module M00004, complete in this genome)
Step 1: beta-D-Glucose 6-phosphate <=> D-Glucono-1,5-lactone 6-phosphate. beta-D-Glucose 6-phosphate + NADP+ <=> D-Glucono-1,5-lactone 6-phosphate + NADPH + H+ (R02736, EC 1.1.1.363, 1.1.1.49). Catalysed by glucose-6-phosphate 1-dehydrogenase: Pmob_1133. Alternatively: beta-D-Glucose 6-phosphate + NAD+ <=> D-Glucono-1,5-lactone 6-phosphate + NADH + H+ (R10907, EC 1.1.1.363). Catalysed by glucose-6-phosphate 1-dehydrogenase: Pmob_1133.
Step 2: D-Glucono-1,5-lactone 6-phosphate <=> 6-Phospho-D-gluconate. D-Glucono-1,5-lactone 6-phosphate + H2O <=> 6-Phospho-D-gluconate (R02035, EC 3.1.1.31). Catalysed by 6-phosphogluconolactonase: Pmob_1134.
Step 3: 6-Phospho-D-gluconate <=> D-Ribulose 5-phosphate. 6-Phospho-D-gluconate + NADP+ <=> D-Ribulose 5-phosphate + CO2 + NADPH + H+ (R01528, EC 1.1.1.44). Catalysed by 6-phosphogluconate dehydrogenase: Pmob_0443. Alternatively: 6-Phospho-D-gluconate + NAD+ <=> D-Ribulose 5-phosphate + CO2 + NADH + H+ (R10221, EC 1.1.1.343). Catalysed by 6-phosphogluconate dehydrogenase: Pmob_0443.
Step 4: D-Ribulose 5-phosphate <=> D-Xylulose 5-phosphate (R01529, EC 5.1.3.1). Catalysed by ribulose-phosphate 3-epimerase: Pmob_1908.
Step 5: From the product of step 3: D-Ribulose 5-phosphate <=> D-Ribose 5-phosphate. D-Ribose 5-phosphate <=> D-Ribulose 5-phosphate (R01056, EC 5.3.1.6). Catalysed by ribose 5-phosphate isomerase B: Pmob_1236.
Step 6: D-Ribose 5-phosphate + D-Xylulose 5-phosphate <=> Sedoheptulose 7-phosphate + D-Glyceraldehyde 3-phosphate. Sedoheptulose 7-phosphate + D-Glyceraldehyde 3-phosphate <=> D-Ribose 5-phosphate + D-Xylulose 5-phosphate (R01641, EC 2.2.1.1). Catalysed by transketolase: Pmob_1946.
Step 7: Sedoheptulose 7-phosphate + D-Glyceraldehyde 3-phosphate <=> D-Erythrose 4-phosphate + D-Fructose 6-phosphate (R08575, EC 2.2.1.2). Catalysed by transaldolase: Pmob_1161.
Step 8: D-Erythrose 4-phosphate + D-Xylulose 5-phosphate <=> D-Fructose 6-phosphate + D-Glyceraldehyde 3-phosphate. D-Fructose 6-phosphate + D-Glyceraldehyde 3-phosphate <=> D-Erythrose 4-phosphate + D-Xylulose 5-phosphate (R01067, EC 2.2.1.1). Catalysed by transketolase: Pmob_1946.
Step 9: D-Fructose 6-phosphate <=> alpha-D-Glucose 6-phosphate. alpha-D-Glucose 6-phosphate <=> D-Fructose 6-phosphate (R13199, EC 5.3.1.9). Catalysed by glucose-6-phosphate isomerase: Pmob_1066.
Step 10: alpha-D-Glucose 6-phosphate <=> beta-D-Glucose 6-phosphate (R02739, EC 5.3.1.9). Catalysed by glucose-6-phosphate isomerase: Pmob_1066.

Phosphate acetyltransferase-acetate kinase pathway, acetyl-CoA => acetate (module M00579, complete in this genome)
Step 1: Acetyl-CoA <=> Acetyl phosphate. Acetyl-CoA + Orthophosphate <=> CoA + Acetyl phosphate (R00230, EC 2.3.1.8). Catalysed by putative phosphotransacetylase: Pmob_0842.
Step 2: Acetyl phosphate <=> Acetate. ATP + Acetate <=> ADP + Acetyl phosphate (R00315, EC 2.7.2.1). Catalysed by acetate kinase: Pmob_0647, Pmob_0732.

Reductive pentose phosphate cycle (Calvin cycle) (module M00165, partly present)
Step 1: CO2 + D-Ribulose 1,5-bisphosphate <=> 3-Phospho-D-glycerate. Reaction R00024. No gene is listed for this step.
Step 2: 3-Phospho-D-glycerate <=> 3-Phospho-D-glyceroyl phosphate. ATP + 3-Phospho-D-glycerate <=> ADP + 3-Phospho-D-glyceroyl phosphate (R01512, EC 2.7.2.3). Catalysed by phosphoglycerate kinase: Pmob_1444.
Step 3: 3-Phospho-D-glyceroyl phosphate <=> D-Glyceraldehyde 3-phosphate. D-Glyceraldehyde 3-phosphate + Orthophosphate + NAD+ <=> 3-Phospho-D-glyceroyl phosphate + NADH + H+ (R01061, EC 1.2.1.12). Catalysed by glyceraldehyde 3-phosphate dehydrogenase (phosphorylating): Pmob_1445.
Step 4: D-Glyceraldehyde 3-phosphate <=> Glycerone phosphate (R01015, EC 5.3.1.1). Catalysed by triosephosphate isomerase (TIM): Pmob_1444.
Step 5: D-Glyceraldehyde 3-phosphate + Glycerone phosphate <=> D-Fructose 1,6-bisphosphate. D-Fructose 1,6-bisphosphate <=> Glycerone phosphate + D-Glyceraldehyde 3-phosphate (R01068, EC 4.1.2.13). Catalysed by fructose 1,6-bisphosphate aldolase/phosphatase: Pmob_1538; fructose-bisphosphate aldolase, class II: Pmob_0646.
Step 6: D-Fructose 1,6-bisphosphate <=> D-Fructose 6-phosphate. D-Fructose 1,6-bisphosphate + H2O <=> D-Fructose 6-phosphate + Orthophosphate (R00762, EC 3.1.3.11). Catalysed by fructose 1,6-bisphosphate aldolase/phosphatase: Pmob_1538; fructose-1,6-bisphosphatase II: Pmob_0740.
Step 7: D-Fructose 6-phosphate + D-Glyceraldehyde 3-phosphate <=> D-Erythrose 4-phosphate + D-Xylulose 5-phosphate. Reaction R01067 (Pmob_1946), as in step 8 of module M00004.
Step 8: D-Erythrose 4-phosphate + Glycerone phosphate <=> Sedoheptulose 1,7-bisphosphate. Sedoheptulose 1,7-bisphosphate <=> Glycerone phosphate + D-Erythrose 4-phosphate (R01829, EC 4.1.2.13). Catalysed by fructose-bisphosphate aldolase, class II: Pmob_0646.
Step 9: From the product of step 7: D-Erythrose 4-phosphate + D-Fructose 6-phosphate <=> Sedoheptulose 7-phosphate + D-Glyceraldehyde 3-phosphate. Reaction R08575 (Pmob_1161), as in step 7 of module M00004.
Step 10: From the product of step 8: Sedoheptulose 1,7-bisphosphate <=> Sedoheptulose 7-phosphate. Reaction R01845. No gene is listed for this step.
Step 11: Sedoheptulose 7-phosphate + D-Glyceraldehyde 3-phosphate <=> D-Ribose 5-phosphate + D-Xylulose 5-phosphate. Reaction R01641 (Pmob_1946), as in step 6 of module M00004.
Step 12: D-Ribose 5-phosphate <=> D-Ribulose 5-phosphate. Reaction R01056 (Pmob_1236), as in step 5 of module M00004.
Step 13: From the product of step 11: D-Xylulose 5-phosphate <=> D-Ribulose 5-phosphate. Reaction R01529 (Pmob_1908), as in step 4 of module M00004.
Step 14: D-Ribulose 5-phosphate <=> D-Ribulose 1,5-bisphosphate. Reaction R01523. No gene is listed for this step.

Further reactions
  (S)-Methylmalonyl-CoA <=> (R)-Methylmalonyl-CoA. (R)-Methylmalonyl-CoA <=> (S)-Methylmalonyl-CoA (R02765, EC 5.1.99.1). Catalysed by methylmalonyl-CoA/ethylmalonyl-CoA epimerase: Pmob_0552.
  (R)-Methylmalonyl-CoA <=> Succinyl-CoA (R00833, EC 5.4.99.2). Catalysed by methylmalonyl-CoA mutase, N-terminal domain: Pmob_0549; methylmalonyl-CoA mutase, C-terminal domain: Pmob_0550.
  Fumarate <=> (S)-Malate. (S)-Malate <=> Fumarate + H2O (R01082, EC 4.2.1.2). Catalysed by fumarate hydratase subunit alpha: Pmob_0951; fumarate hydratase subunit beta: Pmob_0950.
  Acetoacetyl-CoA <=> Acetyl-CoA. 2 Acetyl-CoA <=> CoA + Acetoacetyl-CoA (R00238, EC 2.3.1.9). Catalysed by acetyl-CoA C-acetyltransferase: Pmob_0515.
  Acetyl-CoA <=> Pyruvate. 2 Reduced ferredoxin + Acetyl-CoA + CO2 + 2 H+ <=> 2 Oxidized ferredoxin + Pyruvate + CoA (R01196, EC 1.2.7.1, 1.2.7.11). Catalysed by pyruvate ferredoxin oxidoreductase alpha subunit: Pmob_0585; pyruvate ferredoxin oxidoreductase beta subunit: Pmob_0584; pyruvate ferredoxin oxidoreductase delta subunit: Pmob_0586; pyruvate ferredoxin oxidoreductase gamma subunit: Pmob_0587; 2-oxoglutarate/2-oxoacid ferredoxin oxidoreductase subunit alpha: Pmob_0458, Pmob_1475, Pmob_1668; 2-oxoglutarate/2-oxoacid ferredoxin oxidoreductase subunit beta: Pmob_0203, Pmob_0459, Pmob_1476.
  Pyruvate <=> Phosphoenolpyruvate. ATP + Pyruvate + Orthophosphate <=> AMP + Phosphoenolpyruvate + Diphosphate (R00206, EC 2.7.9.1). Catalysed by pyruvate, orthophosphate dikinase: Pmob_0317.
  Succinyl-CoA <=> 2-Oxoglutarate. 2 Reduced ferredoxin + Succinyl-CoA + CO2 + 2 H+ <=> 2 Oxidized ferredoxin + 2-Oxoglutarate + CoA (R01197, EC 1.2.7.11, 1.2.7.3). Catalysed by 2-oxoglutarate/2-oxoacid ferredoxin oxidoreductase subunit alpha: Pmob_0458, Pmob_1475, Pmob_1668; 2-oxoglutarate/2-oxoacid ferredoxin oxidoreductase subunit beta: Pmob_0203, Pmob_0459, Pmob_1476; 2-oxoglutarate ferredoxin oxidoreductase subunit delta: Pmob_1474, Pmob_1667; 2-oxoglutarate ferredoxin oxidoreductase subunit gamma: Pmob_0202, Pmob_1477.
  (R)-3-Hydroxybutanoyl-CoA <=> Crotonoyl-CoA. (R)-3-Hydroxybutanoyl-CoA <=> Crotonoyl-CoA + H2O (R03027, EC 4.2.1.55). Catalysed by 3-hydroxybutyryl-CoA dehydratase: Pmob_1081.
  (2S)-Ethylmalonyl-CoA <=> (2R)-Ethylmalonyl-CoA (R09979, EC 5.1.99.1). Catalysed by methylmalonyl-CoA/ethylmalonyl-CoA epimerase: Pmob_0552.
  2-Oxoglutarate <=> L-Glutamate. L-Glutamate + NADP+ + H2O <=> 2-Oxoglutarate + Ammonia + NADPH + H+ (R00248, EC 1.4.1.13, 1.4.1.3, 1.4.1.4). Catalysed by glutamate dehydrogenase (NAD(P)+): Pmob_1583; glutamate dehydrogenase (NADP+): Pmob_1813; glutamate synthase (NADPH) large chain: Pmob_1794; glutamate synthase (NADPH) small chain: Pmob_0885, Pmob_1795, Pmob_1900.
  Glycine <=> L-Serine. 5,10-Methylenetetrahydrofolate + Glycine + H2O <=> Tetrahydrofolate + L-Serine (R00945, EC 2.1.2.1). Catalysed by glycine hydroxymethyltransferase: Pmob_1468.
  Hydroxypyruvate <=> D-Glycerate. D-Glycerate + NAD+ <=> Hydroxypyruvate + NADH + H+ (R01388, EC 1.1.1.26). Catalysed by glyoxylate reductase: Pmob_1522.
  D-Glycerate <=> 2-Phospho-D-glycerate. D-Glycerate + ATP <=> 2-Phospho-D-glycerate + ADP (R08572, EC 2.7.1.165). Catalysed by glycerate 2-kinase: Pmob_0534.
  2-Phospho-D-glycerate <=> Phosphoenolpyruvate. 2-Phospho-D-glycerate <=> Phosphoenolpyruvate + H2O (R00658, EC 4.2.1.11). Catalysed by enolase 1/2/3: Pmob_1722.
  Formate + Tetrahydrofolate <=> 10-Formyltetrahydrofolate. Tetrahydrofolate + Formate + ATP <=> ADP + Orthophosphate + 10-Formyltetrahydrofolate (R00943, EC 6.3.4.3). Catalysed by formate--tetrahydrofolate ligase: Pmob_1756.
  10-Formyltetrahydrofolate <=> 5,10-Methenyltetrahydrofolate. 5,10-Methenyltetrahydrofolate + H2O <=> 10-Formyltetrahydrofolate + H+ (R01655, EC 3.5.4.9). Catalysed by methylenetetrahydrofolate dehydrogenase (NADP+) / methenyltetrahydrofolate cyclohydrolase: Pmob_1757.
  5,10-Methenyltetrahydrofolate <=> 5,10-Methylenetetrahydrofolate. 5,10-Methylenetetrahydrofolate + NADP+ <=> 5,10-Methenyltetrahydrofolate + NADPH (R01220, EC 1.5.1.5). Catalysed by methylenetetrahydrofolate dehydrogenase (NADP+) / methenyltetrahydrofolate cyclohydrolase: Pmob_1757.
  5,10-Methylenetetrahydrofolate <=> 5-Methyltetrahydrofolate. 5-Methyltetrahydrofolate + NAD+ <=> 5,10-Methylenetetrahydrofolate + NADH + H+ (R07168, EC 1.5.1.54). Catalysed by methylenetetrahydrofolate reductase (NADH): Pmob_0318.
  (2R)-O-Phospho-3-sulfolactate <=> (2R)-3-Sulfolactate. (2R)-O-Phospho-3-sulfolactate + H2O <=> (2R)-3-Sulfolactate + Orthophosphate (R05789, EC 3.1.3.71). Catalysed by 2-phosphosulfolactate phosphatase: Pmob_0044.
  D-Glyceraldehyde <=> D-Glycerate. D-Glyceraldehyde + H2O + Oxidized ferredoxin <=> D-Glycerate + H+ + Reduced ferredoxin (R08571, EC 1.2.7.5). Catalysed by aldehyde:ferredoxin oxidoreductase: Pmob_0381.
  L-Aspartate <=> 4-Phospho-L-aspartate. ATP + L-Aspartate <=> ADP + 4-Phospho-L-aspartate (R00480, EC 2.7.2.4). Catalysed by aspartate kinase: Pmob_1221.
  4-Phospho-L-aspartate <=> L-Aspartate 4-semialdehyde. L-Aspartate 4-semialdehyde + Orthophosphate + NADP+ <=> 4-Phospho-L-aspartate + NADPH + H+ (R02291, EC 1.2.1.11). Catalysed by aspartate-semialdehyde dehydrogenase: Pmob_1226.
  D-Galacturonate <=> D-Tagaturonate (R01983, EC 5.3.1.12). Catalysed by glucuronate isomerase: Pmob_0854.
  D-Fructose 6-phosphate <=> D-Fructose 1,6-bisphosphate. ATP + D-Fructose 6-phosphate <=> ADP + D-Fructose 1,6-bisphosphate (R00756, EC 2.7.1.11). Catalysed by 6-phosphofructokinase 1: Pmob_1916; 6-phosphofructokinase 2: Pmob_1788; ATP-dependent phosphofructokinase / diphosphate-dependent phosphofructokinase: Pmob_0993, Pmob_1767.
  Sulfate <=> Adenylyl sulfate. ATP + Sulfate <=> Diphosphate + Adenylyl sulfate (R00529, EC 2.7.7.4). Catalysed by sulfate adenylyltransferase: Pmob_0713.
  Adenylyl sulfate <=> 3'-Phosphoadenylyl sulfate. ATP + Adenylyl sulfate <=> ADP + 3'-Phosphoadenylyl sulfate (R00509, EC 2.7.1.25). Catalysed by adenylylsulfate kinase: Pmob_0712.
  Glycolate <=> Glyoxylate. Glycolate + NAD+ <=> Glyoxylate + NADH + H+ (R00717, EC 1.1.1.26). Catalysed by glyoxylate reductase: Pmob_1522.
  Pyruvate <=> Phosphoenolpyruvate. ATP + Pyruvate <=> ADP + Phosphoenolpyruvate (R00200, EC 2.7.1.40). Catalysed by pyruvate kinase: Pmob_1917.
  Pyruvate <=> Acetyl-CoA. Pyruvate + CoA + NAD+ <=> Acetyl-CoA + CO2 + NADH + H+ (R00209, EC 1.2.1.104). Catalysed by dihydrolipoyl dehydrogenase: Pmob_0839.
  L-Glutamate <=> L-Glutamine. 2 L-Glutamate + NADP+ <=> L-Glutamine + 2-Oxoglutarate + NADPH + H+ (R00114, EC 1.4.1.13). Catalysed by glutamate synthase (NADPH) large chain: Pmob_1794; glutamate synthase (NADPH) small chain: Pmob_0885, Pmob_1795, Pmob_1900.
  L-Glutamate <=> 2-Oxoglutarate. L-Glutamate + NAD+ + H2O <=> 2-Oxoglutarate + Ammonia + NADH + H+ (R00243, EC 1.4.1.3). Catalysed by glutamate dehydrogenase (NAD(P)+): Pmob_1583.
  2-Oxoglutarate <=> Succinyl-CoA. 2-Oxoglutarate + CoA + NAD+ <=> Succinyl-CoA + CO2 + NADH + H+ (R08549, EC 1.2.1.105). Catalysed by dihydrolipoyl dehydrogenase: Pmob_0839.
  L-Glutamate <=> L-Glutamyl-tRNA(Glu). tRNA(Glu) + L-Glutamate + ATP <=> L-Glutamyl-tRNA(Glu) + Diphosphate + AMP (R05578, EC 6.1.1.17). Catalysed by glutamyl-tRNA synthetase: Pmob_0592.
  Isocitrate <=> 2-Oxoglutarate. Isocitrate + NAD+ <=> 2-Oxoglutarate + CO2 + NADH + H+ (R00709, EC 1.1.1.41). Catalysed by isocitrate dehydrogenase (NAD+): Pmob_1706.
  Glycerone phosphate <=> Methylglyoxal. Glycerone phosphate <=> Methylglyoxal + Orthophosphate (R01016, EC 4.2.3.3). Catalysed by methylglyoxal synthase: Pmob_1122.
  D-Fructose 6-phosphate <=> D-Fructose 1,6-bisphosphate. Diphosphate + D-Fructose 6-phosphate <=> Orthophosphate + D-Fructose 1,6-bisphosphate (R00764, EC 2.7.1.90). Catalysed by ATP-dependent phosphofructokinase / diphosphate-dependent phosphofructokinase: Pmob_0993, Pmob_1767.
  D-Ribose 5-phosphate <=> 5-Phospho-alpha-D-ribose 1-diphosphate. ATP + D-Ribose 5-phosphate <=> AMP + 5-Phospho-alpha-D-ribose 1-diphosphate (R01049, EC 2.7.6.1). Catalysed by ribose-phosphate pyrophosphokinase: Pmob_1453.
  Glutaconyl-1-CoA <=> Crotonoyl-CoA. Glutaconyl-1-CoA <=> Crotonoyl-CoA + CO2 (R03028, EC 1.3.8.6, 7.2.4.5). Catalysed by carboxybiotin decarboxylase: Pmob_1666; glutaconyl-CoA/methylmalonyl-CoA decarboxylase subunit gamma: Pmob_0555; glutaconyl-CoA/methylmalonyl-CoA decarboxylase subunit delta: Pmob_0554.
  L-Serine <=> O-Acetyl-L-serine. L-Serine + Acetyl-CoA <=> O-Acetyl-L-serine + CoA (R00586, EC 2.3.1.30). Catalysed by serine O-acetyltransferase: Pmob_1481.
  Hydrogen sulfide + O-Acetyl-L-serine <=> Acetate + L-Cysteine. O-Acetyl-L-serine + Hydrogen sulfide <=> L-Cysteine + Acetate (R00897, EC 2.5.1.47). Catalysed by cysteine synthase: Pmob_1480, Pmob_1727.
  L-Serine <=> 5,10-Methylenetetrahydromethanopterin. L-Serine + 5,6,7,8-Tetrahydromethanopterin <=> 5,10-Methylenetetrahydromethanopterin + Glycine + H2O (R09099, EC 2.1.2.1). Catalysed by glycine hydroxymethyltransferase: Pmob_1468.
  2-Phospho-D-glycerate <=> 3-Phospho-D-glycerate (R01518, EC 5.4.2.12). Catalysed by 2,3-bisphosphoglycerate-independent phosphoglycerate mutase: Pmob_0139.
  alpha-D-Glucose 6-phosphate <=> beta-D-Fructose 6-phosphate (R02740, EC 5.3.1.9). Catalysed by glucose-6-phosphate isomerase: Pmob_1066.
  Nicotinate <=> 6-Hydroxynicotinate. Nicotinate + NADP+ + H2O <=> 6-Hydroxynicotinate + NADPH + H+ (R01720, EC 1.17.1.5). Catalysed by nicotinate dehydrogenase large molybdopterin subunit: Pmob_1740; nicotinate dehydrogenase medium molybdopterin subunit: Pmob_1741.
  D-Gluconic acid <=> 6-Phospho-D-gluconate. ATP + D-Gluconic acid <=> ADP + 6-Phospho-D-gluconate (R01737, EC 2.7.1.12). Catalysed by gluconokinase: Pmob_0441.
  L-Aspartate 4-semialdehyde <=> (2S,4S)-4-Hydroxy-2,3,4,5-tetrahydrodipicolinate. L-Aspartate 4-semialdehyde + Pyruvate <=> (2S,4S)-4-Hydroxy-2,3,4,5-tetrahydrodipicolinate + H2O (R10147, EC 4.3.3.7). Catalysed by 4-hydroxy-tetrahydrodipicolinate synthase: Pmob_1224.
  D-Tagaturonate <=> D-Fructuronate (R11624, EC 5.1.2.7). Catalysed by tagaturonate epimerase: Pmob_0856.
  Xanthine <=> Urate. Xanthine + NAD+ + H2O <=> Urate + NADH + H+ (R02103, EC 1.17.1.4). Catalysed by xanthine dehydrogenase FAD-binding subunit: Pmob_1733, Pmob_1738.
  Ammonia <=> L-Glutamine. ATP + L-Glutamate + Ammonia <=> ADP + Orthophosphate + L-Glutamine (R00253, EC 6.3.1.2). Catalysed by glutamine synthetase: Pmob_1793.
  Acrylic acid <=> Acrylamide. Acrylic acid + Ammonia <=> Acrylamide + H2O (R05551, EC 3.5.1.4). Catalysed by amidase: Pmob_0539.
  3'-Phosphoadenylyl sulfate <=> Adenylyl sulfate. 3'-Phosphoadenylyl sulfate + H2O <=> Adenylyl sulfate + Orthophosphate (R00508, EC 3.1.3.7). Catalysed by bifunctional oligoribonuclease and PAP phosphatase NrnA: Pmob_0574.
  Carbamoyl phosphate <=> Ammonia + CO2. ATP + Ammonia + HCO3- <=> ADP + Carbamoyl phosphate + H2O (R00150, EC 2.7.2.2). Catalysed by carbamate kinase: Pmob_0069.
  O-Phospho-L-serine <=> L-Serine. O-Phospho-L-serine + H2O <=> L-Serine + Orthophosphate (R00582, EC 3.1.3.3). Catalysed by phosphoserine phosphatase: Pmob_0045.
  D-Fructose 1-phosphate <=> Glycerone phosphate. D-Fructose 1-phosphate <=> Glycerone phosphate + D-Glyceraldehyde (R02568, EC 4.1.2.13). Catalysed by fructose 1,6-bisphosphate aldolase/phosphatase: Pmob_1538; fructose-bisphosphate aldolase, class II: Pmob_0646.
  alpha-D-Glucose <=> beta-D-Glucose (R01602, EC 5.1.3.3). Catalysed by aldose 1-epimerase: Pmob_1182.
  beta-D-Glucose <=> beta-D-Glucose 6-phosphate. ATP + beta-D-Glucose <=> ADP + beta-D-Glucose 6-phosphate (R01600, EC 2.7.1.2). Catalysed by glucokinase: Pmob_0466, Pmob_1217.
  alpha-D-Glucose <=> alpha-D-Glucose 6-phosphate. ATP + alpha-D-Glucose <=> ADP + alpha-D-Glucose 6-phosphate (R01786, EC 2.7.1.2). Catalysed by glucokinase: Pmob_0466, Pmob_1217.
  D-Glucose 1-phosphate <=> alpha-D-Glucose 6-phosphate (R00959, EC 5.4.2.2). Catalysed by phosphoglucomutase: Pmob_1761, Pmob_1857.
  Benzoyl phosphate <=> Benzoate. Benzoyl phosphate + H2O <=> Benzoate + Orthophosphate (R01421, EC 3.6.1.7). Catalysed by acylphosphatase: Pmob_1206.
  D-Glucuronate <=> D-Fructuronate (R01482, EC 5.3.1.12). Catalysed by glucuronate isomerase: Pmob_0854.
  L-Homoserine <=> O-Phospho-L-homoserine. ATP + L-Homoserine <=> ADP + O-Phospho-L-homoserine (R01771, EC 2.7.1.39). Catalysed by homoserine kinase: Pmob_1581.
  O-Phospho-L-homoserine <=> L-Threonine. O-Phospho-L-homoserine + H2O <=> L-Threonine + Orthophosphate (R01466, EC 4.2.3.1). Catalysed by threonine synthase: Pmob_1152, Pmob_1728.
  L-Threonine <=> Glycine. L-Threonine <=> Glycine + Acetaldehyde (R00751, EC 4.1.2.48). Catalysed by threonine aldolase: Pmob_0162.
  L-Homoserine <=> L-Aspartate 4-semialdehyde. L-Homoserine + NAD+ <=> L-Aspartate 4-semialdehyde + NADH + H+ (R01773, EC 1.1.1.3). Catalysed by homoserine dehydrogenase: Pmob_1153.
  L-Homoserine <=> L-Aspartate 4-semialdehyde. L-Homoserine + NADP+ <=> L-Aspartate 4-semialdehyde + NADPH + H+ (R01775, EC 1.1.1.3). Catalysed by homoserine dehydrogenase: Pmob_1153.
  L-Homoserine <=> O-Succinyl-L-homoserine. Succinyl-CoA + L-Homoserine <=> CoA + O-Succinyl-L-homoserine (R01777, EC 2.3.1.46). Catalysed by homoserine O-succinyltransferase/O-acetyltransferase: Pmob_0733.
  L-Rhamnulose <=> L-Rhamnulose 1-phosphate. ATP + L-Rhamnulose <=> ADP + L-Rhamnulose 1-phosphate (R03014, EC 2.7.1.5). Catalysed by rhamnulokinase: Pmob_0133.
  (S)-Lactate <=> Pyruvate. (S)-Lactate + NAD+ <=> Pyruvate + NADH + H+ (R00703, EC 1.1.1.27). Catalysed by L-lactate dehydrogenase: Pmob_1893.
  N-Succinyl-LL-2,6-diaminoheptanedioate <=> LL-2,6-Diaminoheptanedioate. N-Succinyl-LL-2,6-diaminoheptanedioate + H2O <=> Succinate + LL-2,6-Diaminoheptanedioate (R02734, EC 3.5.1.18). Catalysed by succinyl-diaminopimelate desuccinylase: Pmob_1103.
  meso-2,6-Diaminoheptanedioate <=> L-Lysine. meso-2,6-Diaminoheptanedioate <=> L-Lysine + CO2 (R00451, EC 4.1.1.20). Catalysed by diaminopimelate decarboxylase: Pmob_0477, Pmob_1225.
  L-Fucose <=> L-Fuculose (R03163, EC 5.3.1.25, 5.3.1.3). Catalysed by L-fucose/D-arabinose isomerase: Pmob_1608.
  L-Fuculose 1-phosphate <=> (S)-Lactaldehyde + Glycerone phosphate. L-Fuculose 1-phosphate <=> Glycerone phosphate + (S)-Lactaldehyde (R02262, EC 4.1.2.17). Catalysed by L-fuculose-phosphate aldolase: Pmob_0128, Pmob_0642.
  D-Allose 6-phosphate <=> D-Allulose 6-phosphate (R09030, EC 5.3.1.6). Catalysed by ribose 5-phosphate isomerase B: Pmob_1236.
  2,3,4,5-Tetrahydrodipicolinate <=> (2S,4S)-4-Hydroxy-2,3,4,5-tetrahydrodipicolinate. 2,3,4,5-Tetrahydrodipicolinate + NAD+ + H2O <=> (2S,4S)-4-Hydroxy-2,3,4,5-tetrahydrodipicolinate + NADH + H+ (R04198, EC 1.17.1.8). Catalysed by 4-hydroxy-tetrahydrodipicolinate reductase: Pmob_1223.
  2,3,4,5-Tetrahydrodipicolinate <=> (2S,4S)-4-Hydroxy-2,3,4,5-tetrahydrodipicolinate. 2,3,4,5-Tetrahydrodipicolinate + NADP+ + H2O <=> (2S,4S)-4-Hydroxy-2,3,4,5-tetrahydrodipicolinate + NADPH + H+ (R04199, EC 1.17.1.8). Catalysed by 4-hydroxy-tetrahydrodipicolinate reductase: Pmob_1223.
  N-Succinyl-LL-2,6-diaminoheptanedioate <=> N-Succinyl-2-L-amino-6-oxoheptanedioate. N-Succinyl-LL-2,6-diaminoheptanedioate + 2-Oxoglutarate <=> N-Succinyl-2-L-amino-6-oxoheptanedioate + L-Glutamate (R04475, EC 2.6.1.17). Catalysed by acetylornithine/N-succinyldiaminopimelate aminotransferase: Pmob_1220, Pmob_1698.
  2-Phenylacetamide <=> Phenylacetic acid. 2-Phenylacetamide + H2O <=> Phenylacetic acid + Ammonia (R02540, EC 3.5.1.4). Catalysed by amidase: Pmob_0539.
  3-Hydroxy-5-oxohexanoate <=> 3-Hydroxy-5-oxohexanoyl-CoA. 3-Hydroxy-5-oxohexanoate + Acetyl-CoA <=> 3-Hydroxy-5-oxohexanoyl-CoA + Acetate (R07832, EC 2.8.3.8). Catalysed by acetate CoA/acetoacetate CoA-transferase alpha subunit: Pmob_1075; acetate CoA/acetoacetate CoA-transferase beta subunit: Pmob_1076.
  Benzamide <=> Benzoate. Benzamide + H2O <=> Benzoate + Ammonia (R05590, EC 3.5.1.4). Catalysed by amidase: Pmob_0539.
  2,4-Diamino-6-nitrotoluene <=> 2,4-Diamino-6-hydroxylaminotoluene (R08034, EC 1.2.7.1). Catalysed by pyruvate ferredoxin oxidoreductase alpha subunit: Pmob_0585; pyruvate ferredoxin oxidoreductase beta subunit: Pmob_0584; pyruvate ferredoxin oxidoreductase delta subunit: Pmob_0586; pyruvate ferredoxin oxidoreductase gamma subunit: Pmob_0587.

Other genes on the map
  Pmob_1603: RbsD or FucU transport [K02431; EC 5.1.3.29]

Modules complete in this genome
  Pentose phosphate pathway (Pentose phosphate cycle) (M00004)
  Pentose phosphate pathway, oxidative phase, glucose-6P => ribulose-5P (M00006)
  Pentose phosphate pathway, non-oxidative phase, fructose-6P => ribose-5P (M00007)
  Phosphate acetyltransferase-acetate kinase pathway, acetyl-CoA => acetate (M00579)
